TequiWA (maureencarey/paradigm): Exchange and demand reactions
Organism: an organism or community that the file does not name
125 reactions.

Boundary reactions, cytosol, both ways: lipid.
Boundary reactions, extracellular space, both ways: L-Arabinose; Cu+; Copper; L-Cysteine; Dodecanoate (n-C12:0); Iron (Fe3+); Hydrogen peroxide; Myo-Inositol; Isethionic acid; Potassium; Sodium; Protoheme C34H30FeN4O4; Taurine C2H7NO3S; Tetradecanoate (n-C14:0); Zinc; Acetate; H+; Citrate; Cold adapted KDO(2)-lipid (A); Enterochelin; Reduced glutathione; Lactose; Magnesium; Manganese; Molybdate; Octadecenoate (n-C18:1); Ornithine; Phosphate; Sulfoacetate; KDO(2)-lipid IV(A); 2-Oxoglutarate; H2O; Hexadecanoate (n-C16:0); Hexadecenoate (n-C16:1); Octadecanoate (n-C18:0); Oxaloacetate; O2; D-Ribose; D-Fructose; D-Glucose; Iron; Calcium; L-Arginine; Fumarate; D-Galactose; L-Malate; 4-Hydroxybenzaldehyde; 4-Hydroxy-benzyl alcohol; Fe2+; Taurocholic acid; Formate; D-Mannose; Succinate; Nickel; Phosphatidylethanolamine (18:0/18:2(9Z,12Z)); Phosphatidylethanolamine (18:1(11Z)/18:2(9Z,12Z)); Phosphatidylethanolamine (18:1(11Z)/18:3(5Z,9Z,12Z)); Phosphatidylethanolamine (18:1(9Z)/18:1(9Z)); Phosphatidylethanolamine (18:1(9Z)/18:4(5Z,9Z,12Z,15Z)); Phosphatidylglycerophosphate (1-(11Z)-octadecenoyl,2-hexadecanoyl, 18:1(11Z)/16:0); Methanesulfonate; Decanoate (n-C10:0); Butanesulfonate; Ethanesulfonate; Hexanoate (n-C6:0); Core oligosaccharide lipid A; KDO(2)-lipid (A); Octanoate (n-C8:0); 1-Phosphatidyl-D-myo-inositol (1-(9Z)-octadecenoyl,2-hexadecanoyl, 18:1(9Z)/16:0); Phosphatidylethanolamine (18:0/18:1(9Z)); Phosphatidylethanolamine (18:1(9Z)/18:2(9Z,12Z)); Phosphatidylglycerol (1-(11Z)-octadecenoyl,2-hexadecanoyl, 18:1(11Z)/16:0); Phosphatidylglycerol (1-(9Z)-octadecenoyl,2-hexadecanoyl, 18:1(9Z)/16:0); Phosphatidylglycerophosphate (1-(9Z)-octadecenoyl,2-hexadecanoyl, 18:1(9Z)/16:0); Cob II alamin C62H88CoN13O14P; Oxidized glutathione; Tetradecenoate (n-C14:1); D-Allose; P-Cresol; Phosphatidylethanolamine (18:0/18:3(5Z,9Z,12Z)); Phosphatidylethanolamine (18:0/18:4(5Z,9Z,12Z,15Z)); Phosphatidylethanolamine (18:1(11Z)/18:1(9Z)); Phosphatidylethanolamine (18:1(11Z)/18:4(5Z,9Z,12Z,15Z)); Phosphatidylethanolamine (18:2(9Z,12Z)/18:3(5Z,9Z,12Z)); Chitobiose; 1-Phosphatidyl-D-myo-inositol (1-(11Z)-octadecenoyl,2-hexadecanoyl, 18:1(11Z)/16:0); Phosphatidylethanolamine (18:1(9Z)/18:3(5Z,9Z,12Z)); Ferricytochrome c6; Ferrocytochrome c6; 1,2-ditetradec-7-enoyl-sn-glycerol 3-phosphate; Periplasmic cytochromes c type oxidized; Periplasmic cytochromes c type - reduced; Phosphatidylethanolamine (dihexadecanoyl, n-C16:0); Phosphatidylethanolamine (dihexadec-9enoyl, n-C16:1); Plastocyanin(Cu2+); Plastocyanin(Cu+); Phosphatidylglycerol (didodecanoyl, n-C12:0); Phosphatidylglycerol (ditetradecanoyl, n-C14:0); Phosphatidylglycerol (dioctadec-11-enoyl, n-C18:1); Phosphatidylglycerophosphate (dihexadec-9-enoyl, n-C16:1); Phosphatidylglycerophosphate (dioctadecanoyl, n-C18:0); Phosphatidylglycerol (ditetradec-7-enoyl, n-C14:1); Phosphatidylglycerol (dioctadecanoyl, n-C18:0); Phosphatidylglycerophosphate (ditetradecanoyl, n-C14:0); Heptosyl-glucosyl-heptosyl-heptosyl-kdo2-lipidA; Heptosyl-glucosyl-heptosyl-heptosyl-kdo2-lipidA (glucosediamine); 1,2-ditetradecanoyl-sn-glycerol 3-phosphate; 1,2-dihexadecanoyl-sn-glycerol 3-phosphate; Phosphatidylethanolamine (ditetradecanoyl, n-C14:0); Phosphatidylglycerol (dihexadecanoyl, n-C16:0); Phosphatidylglycerophosphate (didodecanoyl, n-C12:0); Phosphatidylglycerophosphate (ditetradec-7-enoyl, n-C14:1); 1,2-dihexadec-9-enoyl-sn-glycerol 3-phosphate; 1,2-didodecanoyl-sn-glycerol 3-phosphate; 1,2-dioctadecanoyl-sn-glycerol 3-phosphate; 1,2-dioctadec-11-enoyl-sn-glycerol 3-phosphate; Phosphatidylethanolamine (ditetradec-7-enoyl, n-C14:1); Phosphatidylglycerol (dihexadec-9-enoyl, n-C16:1); Phosphatidylethanolamine (didodecanoyl, n-C12:0); Phosphatidylglycerophosphate (dihexadecanoyl, n-C16:0); Phosphatidylethanolamine (dioctadecanoyl, n-C18:0); Phosphatidylglycerophosphate (dioctadec-11-enoyl, n-C18:1); Phosphatidylethanolamine (dioctadec-11-enoyl, n-C18:1).
Boundary reactions, extracellular, both ways: protein.